A KEGG organism pathway
Organism: Anoxybacillus flavithermus (Prokaryotes > Bacteria > Bacilli > Anoxybacillus) (part 1 of 2)
Genes are placed on KEGG's reference pathway by orthology. The organism may not use every step.

[Reaction sequence 1]
1. Cob(II)yrinate a,c diamide => Adenosyl cobyrinate a,c diamide. 2 ATP + 2 Cob(II)yrinate a,c diamide + [Reduced NADPH---hemoprotein reductase] <=> 2 Triphosphate + 2 Adenosyl cobyrinate a,c diamide + [Oxidized NADPH---hemoprotein reductase] (R12184, EC 2.5.1.17). Catalysed by cob(I)alamin adenosyltransferase: Aflv_1050; cob(I)alamin adenosyltransferase: Aflv_2167.
2. Adenosyl cobyrinate a,c diamide => Adenosyl cobyrinate hexaamide. Adenosyl cobyrinate a,c diamide + 4 L-Glutamine + 4 ATP + 4 H2O <=> Adenosyl cobyrinate hexaamide + 4 L-Glutamate + 4 Orthophosphate + 4 ADP (R05225, EC 6.3.5.10). Catalysed by adenosylcobyric acid synthase: Aflv_2170.
3. Adenosyl cobyrinate hexaamide => Adenosyl cobinamide. ATP + Adenosyl cobyrinate hexaamide + (R)-1-Aminopropan-2-ol <=> ADP + Orthophosphate + Adenosyl cobinamide (R07302, EC 6.3.1.10). Catalysed by adenosylcobinamide-phosphate synthase: Aflv_1044.
4. Adenosyl cobinamide => Adenosyl cobinamide phosphate. Adenosyl cobinamide + ATP <=> Adenosyl cobinamide phosphate + ADP (R05221, EC 2.7.1.156). Catalysed by adenosylcobinamide kinase / adenosylcobinamide-phosphate guanylyltransferase: cobU (Aflv_1046). Alternatively: Adenosyl cobinamide + GTP <=> Adenosyl cobinamide phosphate + GDP (R06558, EC 2.7.1.156). Catalysed by adenosylcobinamide kinase / adenosylcobinamide-phosphate guanylyltransferase: cobU.
Alternative to steps 3-4: Adenosyl cobyrinate hexaamide => Adenosyl cobinamide phosphate. Adenosyl cobyrinate hexaamide + D-1-Aminopropan-2-ol O-phosphate + ATP <=> Adenosyl cobinamide phosphate + ADP + Orthophosphate (R06529, EC 6.3.1.10). Catalysed by adenosylcobinamide-phosphate synthase: Aflv_1044.
5. Adenosyl cobinamide phosphate => Adenosine-GDP-cobinamide. Adenosyl cobinamide phosphate + GTP <=> Adenosine-GDP-cobinamide + Diphosphate (R05222, EC 2.7.7.62). Catalysed by adenosylcobinamide kinase / adenosylcobinamide-phosphate guanylyltransferase: cobU.
6. New starting compound: Dimethylbenzimidazole => N1-(5-Phospho-alpha-D-ribosyl)-5,6-dimethylbenzimidazole. Nicotinate D-ribonucleotide + Dimethylbenzimidazole <=> Nicotinate + N1-(5-Phospho-alpha-D-ribosyl)-5,6-dimethylbenzimidazole + H+ (R04148, EC 2.4.2.21). Catalysed by nicotinate-nucleotide--dimethylbenzimidazole phosphoribosyltransferase: Aflv_2169.
7. N1-(5-Phospho-alpha-D-ribosyl)-5,6-dimethylbenzimidazole => alpha-Ribazole. N1-(5-Phospho-alpha-D-ribosyl)-5,6-dimethylbenzimidazole + H2O <=> alpha-Ribazole + Orthophosphate (R04594, EC 3.1.3.73). Catalysed by alpha-ribazole phosphatase: cobC (Aflv_1048).
8. Adenosine-GDP-cobinamide + alpha-Ribazole => Cobamide coenzyme. Cobamide coenzyme + GMP <=> Adenosine-GDP-cobinamide + alpha-Ribazole (R05223, EC 2.7.8.26). Catalysed by adenosylcobinamide-GDP ribazoletransferase: cobS (Aflv_1047).

[Reaction sequence 2]
1. Malonyl-[acyl-carrier protein] => Malonyl-[acp] methyl ester. S-Adenosyl-L-methionine + Malonyl-[acyl-carrier protein] <=> S-Adenosyl-L-homocysteine + Malonyl-[acp] methyl ester (R09543, EC 2.1.1.197). Catalysed by malonyl-CoA O-methyltransferase: Aflv_1165.
2. Malonyl-[acp] methyl ester => 3-Ketoglutaryl-[acp] methyl ester. Malonyl-[acp] methyl ester + Malonyl-[acyl-carrier protein] <=> 3-Ketoglutaryl-[acp] methyl ester + CO2 + Acyl-carrier protein (R10115, EC 2.3.1.179). Catalysed by 3-oxoacyl-[acyl-carrier-protein] synthase II: fabF (Aflv_2139).
3. 3-Ketoglutaryl-[acp] methyl ester => 3-Hydroxyglutaryl-[acp] methyl ester. 3-Ketoglutaryl-[acp] methyl ester + NADPH + H+ <=> 3-Hydroxyglutaryl-[acp] methyl ester + NADP+ (R10116, EC 1.1.1.100). Catalysed by 3-oxoacyl-[acyl-carrier protein] reductase: Aflv_0486, Aflv_1536, fabG (Aflv_1772), fabG (Aflv_1935).
4. 3-Hydroxyglutaryl-[acp] methyl ester => Enoylglutaryl-[acp] methyl ester. 3-Hydroxyglutaryl-[acp] methyl ester <=> Enoylglutaryl-[acp] methyl ester + H2O (R10117, EC 4.2.1.59). Catalysed by 3-hydroxyacyl-[acyl-carrier-protein] dehydratase: Aflv_2678.
5. Enoylglutaryl-[acp] methyl ester => Glutaryl-[acp] methyl ester. Enoylglutaryl-[acp] methyl ester + NADPH + H+ <=> Glutaryl-[acp] methyl ester + NADP+ (R10118, EC 1.3.1.10). Catalysed by enoyl-[acyl-carrier protein] reductase I: fabI (Aflv_2107).
6. Glutaryl-[acp] methyl ester => 3-Ketopimeloyl-[acp] methyl ester. Glutaryl-[acp] methyl ester + Malonyl-[acyl-carrier protein] <=> 3-Ketopimeloyl-[acp] methyl ester + CO2 + Acyl-carrier protein (R10119, EC 2.3.1.179). Catalysed by 3-oxoacyl-[acyl-carrier-protein] synthase II: fabF.
7. 3-Ketopimeloyl-[acp] methyl ester => 3-Hydroxypimeloyl-[acp] methyl ester. 3-Ketopimeloyl-[acp] methyl ester + NADPH + H+ <=> 3-Hydroxypimeloyl-[acp] methyl ester + NADP+ (R10120, EC 1.1.1.100). Catalysed by 3-oxoacyl-[acyl-carrier protein] reductase: Aflv_0486, Aflv_1536, fabG.
8. 3-Hydroxypimeloyl-[acp] methyl ester => Enoylpimeloyl-[acp] methyl ester. 3-Hydroxypimeloyl-[acp] methyl ester <=> Enoylpimeloyl-[acp] methyl ester + H2O (R10121, EC 4.2.1.59). Catalysed by 3-hydroxyacyl-[acyl-carrier-protein] dehydratase: Aflv_2678.
9. Enoylpimeloyl-[acp] methyl ester => Pimeloyl-[acyl-carrier protein] methyl ester. Enoylpimeloyl-[acp] methyl ester + NADPH + H+ <=> Pimeloyl-[acyl-carrier protein] methyl ester + NADP+ (R10122, EC 1.3.1.10). Catalysed by enoyl-[acyl-carrier protein] reductase I: fabI.
10. Pimeloyl-[acyl-carrier protein] methyl ester => Pimeloyl-[acyl-carrier protein]. Pimeloyl-[acyl-carrier protein] methyl ester + H2O <=> Pimeloyl-[acyl-carrier protein] + Methanol (R09725, EC 3.1.1.85). Catalysed by pimeloyl-[acyl-carrier protein] methyl ester esterase: Aflv_1164.

[Reaction sequence 3]
1. GTP => 2,5-Diamino-6-(5-phospho-D-ribosylamino)pyrimidin-4(3H)-one. GTP + 4 H2O <=> Formate + 2,5-Diamino-6-(5-phospho-D-ribosylamino)pyrimidin-4(3H)-one + 2 Orthophosphate (R00425, EC 3.5.4.25). Catalysed by 3,4-dihydroxy 2-butanone 4-phosphate synthase / GTP cyclohydrolase II: ribA (Aflv_1017).
2. 2,5-Diamino-6-(5-phospho-D-ribosylamino)pyrimidin-4(3H)-one => 5-Amino-6-(5'-phosphoribosylamino)uracil. 2,5-Diamino-6-(5-phospho-D-ribosylamino)pyrimidin-4(3H)-one + H2O <=> 5-Amino-6-(5'-phosphoribosylamino)uracil + Ammonia (R03459, EC 3.5.4.26). Catalysed by diaminohydroxyphosphoribosylaminopyrimidine deaminase / 5-amino-6-(5-phosphoribosylamino)uracil reductase: ribD (Aflv_1015).
3. 5-Amino-6-(5'-phosphoribosylamino)uracil => 5-Amino-6-(5'-phospho-D-ribitylamino)uracil. 5-Amino-6-(5'-phospho-D-ribitylamino)uracil + NADP+ <=> 5-Amino-6-(5'-phosphoribosylamino)uracil + NADPH + H+ (R03458, EC 1.1.1.193). Catalysed by diaminohydroxyphosphoribosylaminopyrimidine deaminase / 5-amino-6-(5-phosphoribosylamino)uracil reductase: ribD.
4. 5-Amino-6-(5'-phospho-D-ribitylamino)uracil => 5-Amino-6-(1-D-ribitylamino)uracil. 5-Amino-6-(5'-phospho-D-ribitylamino)uracil + H2O <=> 5-Amino-6-(1-D-ribitylamino)uracil + Orthophosphate (R07280, EC 3.1.3.104). Catalysed by 5-amino-6-(5-phospho-D-ribitylamino)uracil phosphatase: Aflv_2156.
5. New starting compound: D-Ribulose 5-phosphate => L-3,4-Dihydroxybutan-2-one 4-phosphate. D-Ribulose 5-phosphate <=> L-3,4-Dihydroxybutan-2-one 4-phosphate + Formate (R07281, EC 4.1.99.12). Catalysed by 3,4-dihydroxy 2-butanone 4-phosphate synthase / GTP cyclohydrolase II: ribA.
6. 5-Amino-6-(1-D-ribitylamino)uracil + L-3,4-Dihydroxybutan-2-one 4-phosphate => 6,7-Dimethyl-8-(D-ribityl)lumazine. 5-Amino-6-(1-D-ribitylamino)uracil + L-3,4-Dihydroxybutan-2-one 4-phosphate <=> 6,7-Dimethyl-8-(D-ribityl)lumazine + 2 H2O + Orthophosphate (R04457, EC 2.5.1.78). Catalysed by 6,7-dimethyl-8-ribityllumazine synthase: ribH (Aflv_1018).
7. 6,7-Dimethyl-8-(D-ribityl)lumazine => Riboflavin. 2 6,7-Dimethyl-8-(D-ribityl)lumazine <=> Riboflavin + 5-Amino-6-(1-D-ribitylamino)uracil (R00066, EC 2.5.1.9). Catalysed by riboflavin synthase: ribE (Aflv_1016).
8. Riboflavin => FMN. ATP + Riboflavin <=> ADP + FMN (R00549, EC 2.7.1.26). Catalysed by riboflavin kinase / FMN adenylyltransferase: ribC (Aflv_1691).
9. FMN => FAD. ATP + FMN <=> Diphosphate + FAD (R00161, EC 2.7.7.2). Catalysed by riboflavin kinase / FMN adenylyltransferase: ribC.

[Reaction sequence 4]
1. L-Glutamyl-tRNA(Glu) => (S)-4-Amino-5-oxopentanoate. L-Glutamyl-tRNA(Glu) + NADPH + H+ <=> (S)-4-Amino-5-oxopentanoate + tRNA(Glu) + NADP+ (R04109, EC 1.2.1.70). Catalysed by glutamyl-tRNA reductase: hemA (Aflv_0605).
2. (S)-4-Amino-5-oxopentanoate => 5-Aminolevulinate. 5-Aminolevulinate <=> (S)-4-Amino-5-oxopentanoate (R02272, EC 5.4.3.8). Catalysed by glutamate-1-semialdehyde 2,1-aminomutase: gsaB (Aflv_0363), hemL (Aflv_0610).
3. 5-Aminolevulinate => Porphobilinogen. 2 5-Aminolevulinate <=> Porphobilinogen + 2 H2O (R00036, EC 4.2.1.24). Catalysed by porphobilinogen synthase: hemB (Aflv_0609).
4. Porphobilinogen => Hydroxymethylbilane. 4 Porphobilinogen + H2O <=> Hydroxymethylbilane + 4 Ammonia (R00084, EC 2.5.1.61). Catalysed by hydroxymethylbilane synthase: hemC (Aflv_0607).
5. Hydroxymethylbilane => Uroporphyrinogen III. Hydroxymethylbilane <=> Uroporphyrinogen III + H2O (R03165, EC 4.2.1.75). Catalysed by uroporphyrinogen-III synthase: hemD (Aflv_0608), Aflv_1473.
6. Uroporphyrinogen III => Coproporphyrinogen III. Uroporphyrinogen III <=> Coproporphyrinogen III + 4 CO2 (R03197, EC 4.1.1.37). Catalysed by uroporphyrinogen decarboxylase: hemE (Aflv_2280).
7. Coproporphyrinogen III => Coproporphyrin III. Coproporphyrinogen III + 3 Oxygen <=> Coproporphyrin III + 3 Hydrogen peroxide (R04178, EC 1.3.3.15). Catalysed by protoporphyrinogen/coproporphyrinogen III oxidase: hemY (Aflv_2278).
8. Coproporphyrin III => Fe-coproporphyrin III. Fe-coproporphyrin III + 2 H+ <=> Coproporphyrin III + Fe2+ (R11329, EC 4.99.1.9). Catalysed by protoporphyrin/coproporphyrin ferrochelatase: hemH (Aflv_2279).
9. Fe-coproporphyrin III => Heme. Fe-coproporphyrin III + 2 Hydrogen peroxide <=> Heme + 2 CO2 + 4 H2O (R11522, EC 1.3.98.5). Catalysed by hydrogen peroxide-dependent heme synthase: Aflv_2762.

[Reaction sequence 5]
1. L-Glutamyl-tRNA(Glu) => (S)-4-Amino-5-oxopentanoate. Reaction R04109 (hemA), as in step 1 of reaction sequence 4.
2. (S)-4-Amino-5-oxopentanoate => 5-Aminolevulinate. Reaction R02272 (gsaB, hemL), as in step 2 of reaction sequence 4.
3. 5-Aminolevulinate => Porphobilinogen. Reaction R00036 (hemB), as in step 3 of reaction sequence 4.
4. Porphobilinogen => Hydroxymethylbilane. Reaction R00084 (hemC), as in step 4 of reaction sequence 4.
5. Hydroxymethylbilane => Uroporphyrinogen III. Reaction R03165 (hemD, Aflv_1473), as in step 5 of reaction sequence 4.
6. Uroporphyrinogen III => Precorrin 2. 2 S-Adenosyl-L-methionine + Uroporphyrinogen III <=> 2 S-Adenosyl-L-homocysteine + Precorrin 2 (R03194, EC 2.1.1.107). Catalysed by uroporphyrin-III C-methyltransferase: Aflv_0312, Aflv_2168.
7. Precorrin 2 => Sirohydrochlorin. Precorrin 2 + NAD+ <=> Sirohydrochlorin + NADH + H+ (R03947, EC 1.3.1.76). Catalysed by precorrin-2 dehydrogenase: Aflv_0310.
8. Sirohydrochlorin => Siroheme. Siroheme + 2 H+ <=> Fe2+ + Sirohydrochlorin (R02864, EC 4.99.1.4). Catalysed by sirohydrochlorin ferrochelatase: Aflv_0311.

[Reaction sequence 6]
1. UMP <=> UDP. ATP + UMP <=> ADP + UDP (R00158, EC 2.7.4.22). Catalysed by uridylate kinase: pyrH (Aflv_1707).
2. UDP <=> UTP. ATP + UDP <=> ADP + UTP (R00156, EC 2.7.4.6). Catalysed by nucleoside-diphosphate kinase: ndk (Aflv_1096).
3. UTP => CTP. ATP + UTP + Ammonia <=> ADP + Orthophosphate + CTP (R00571, EC 6.3.4.2). Catalysed by CTP synthase: pyrG (Aflv_2732). Alternatively: ATP + UTP + L-Glutamine + H2O <=> ADP + Orthophosphate + CTP + L-Glutamate (R00573, EC 6.3.4.2). Catalysed by CTP synthase: pyrG.
4. CTP <=> CDP. ATP + CDP <=> ADP + CTP (R00570, EC 2.7.4.6). Catalysed by nucleoside-diphosphate kinase: ndk.

[Reaction sequence 7]
1. L-Aspartate => Iminoaspartate. L-Aspartate + Oxygen <=> Iminoaspartate + Hydrogen peroxide (R00481, EC 1.4.3.16). Catalysed by L-aspartate oxidase: nadB (Aflv_0703).
2. Iminoaspartate => Quinolinate. Quinolinate + 2 H2O + Orthophosphate <=> Iminoaspartate + Glycerone phosphate (R04292, EC 2.5.1.72). Catalysed by quinolinate synthase: nadA (Aflv_0705).
3. Quinolinate => Nicotinate D-ribonucleotide. Nicotinate D-ribonucleotide + Diphosphate + CO2 <=> Quinolinate + 5-Phospho-alpha-D-ribose 1-diphosphate (R03348, EC 2.4.2.19). Catalysed by nicotinate-nucleotide pyrophosphorylase (carboxylating): nadC (Aflv_0704).
4. Nicotinate D-ribonucleotide => Deamino-NAD+. ATP + Nicotinate D-ribonucleotide <=> Diphosphate + Deamino-NAD+ (R03005, EC 2.7.7.18). Catalysed by nicotinate-nucleotide adenylyltransferase: Aflv_0815.
5. Deamino-NAD+ => NAD+. ATP + Deamino-NAD+ + Ammonia <=> AMP + Diphosphate + NAD+ (R00189, EC 6.3.1.5). Catalysed by NAD+ synthase: nadE (Aflv_0707).

[Reaction sequence 8]
1. L-Valine <=> 3-Methyl-2-oxobutanoic acid. L-Valine + 2-Oxoglutarate <=> 3-Methyl-2-oxobutanoic acid + L-Glutamate (R01214, EC 2.6.1.42). Catalysed by branched-chain amino acid aminotransferase: dat (Aflv_0590).
2. 3-Methyl-2-oxobutanoic acid => 2-Dehydropantoate. 5,10-Methylenetetrahydrofolate + 3-Methyl-2-oxobutanoic acid + H2O <=> Tetrahydrofolate + 2-Dehydropantoate (R01226, EC 2.1.2.11). Catalysed by 3-methyl-2-oxobutanoate hydroxymethyltransferase: panB (Aflv_1126).
3. 2-Dehydropantoate => (R)-Pantoate. (R)-Pantoate + NADP+ <=> 2-Dehydropantoate + NADPH + H+ (R02472, EC 1.1.1.169). Catalysed by 2-dehydropantoate 2-reductase: Aflv_1841.
4. New starting compound: L-Aspartate => beta-Alanine. L-Aspartate <=> beta-Alanine + CO2 (R00489, EC 4.1.1.11). Catalysed by aspartate 1-decarboxylase: panD (Aflv_1128).
5. (R)-Pantoate + beta-Alanine => Pantothenate. ATP + (R)-Pantoate + beta-Alanine <=> AMP + Diphosphate + Pantothenate (R02473, EC 6.3.2.1). Catalysed by pantoate--beta-alanine ligase: panC (Aflv_1127).

[Reaction sequence 9]
1. Pantothenate => D-4'-Phosphopantothenate. ATP + Pantothenate <=> ADP + D-4'-Phosphopantothenate (R03018, EC 2.7.1.33). Catalysed by type III pantothenate kinase: coaX (Aflv_0063).
2. D-4'-Phosphopantothenate => (R)-4'-Phosphopantothenoyl-L-cysteine. CTP + D-4'-Phosphopantothenate + L-Cysteine <=> CMP + Diphosphate + (R)-4'-Phosphopantothenoyl-L-cysteine (R04231, EC 6.3.2.5). Catalysed by phosphopantothenoylcysteine decarboxylase / phosphopantothenate---cysteine ligase: Aflv_1793.
3. (R)-4'-Phosphopantothenoyl-L-cysteine => Pantetheine 4'-phosphate. (R)-4'-Phosphopantothenoyl-L-cysteine <=> Pantetheine 4'-phosphate + CO2 (R03269, EC 4.1.1.36). Catalysed by phosphopantothenoylcysteine decarboxylase / phosphopantothenate---cysteine ligase: Aflv_1793.
4. Pantetheine 4'-phosphate => Dephospho-CoA. ATP + Pantetheine 4'-phosphate <=> Diphosphate + Dephospho-CoA (R03035, EC 2.7.7.3). Catalysed by pantetheine-phosphate adenylyltransferase: Aflv_1850.
5. Dephospho-CoA => CoA. ATP + Dephospho-CoA <=> ADP + CoA (R00130, EC 2.7.1.24). Catalysed by dephospho-CoA kinase: Aflv_0513.

[Reaction sequence 10 (genes listed for only part of it)]
1. Pimeloyl-[acyl-carrier protein] => 8-Amino-7-oxononanoate. Pimeloyl-[acyl-carrier protein] + L-Alanine <=> 8-Amino-7-oxononanoate + Acyl-carrier protein + CO2 (R10124, EC 2.3.1.47). Catalysed by 8-amino-7-oxononanoate synthase: kbl (Aflv_1163).
2. New starting compound: Pimeloyl-CoA => 8-Amino-7-oxononanoate. Pimeloyl-CoA + L-Alanine <=> 8-Amino-7-oxononanoate + CoA + CO2 (R03210, EC 2.3.1.47). Catalysed by 8-amino-7-oxononanoate synthase: kbl.
3. 8-Amino-7-oxononanoate => 7,8-Diaminononanoate. Reaction R03231. No gene is listed for this step.
Alternative to step 3: 8-Amino-7-oxononanoate => 7,8-Diaminononanoate. L-Lysine + 8-Amino-7-oxononanoate <=> L-2-Aminoadipate 6-semialdehyde + 7,8-Diaminononanoate (R10699, EC 2.6.1.105). Catalysed by lysine---8-amino-7-oxononanoate aminotransferase: bioA (Aflv_1071).
4. 7,8-Diaminononanoate => Dethiobiotin. ATP + 7,8-Diaminononanoate + CO2 <=> ADP + Orthophosphate + Dethiobiotin (R03182, EC 6.3.3.3). Catalysed by dethiobiotin synthetase: bioD (Aflv_1070).
5. Dethiobiotin => Biotin. Dethiobiotin + Sulfur donor + 2 S-Adenosyl-L-methionine + 2 e- + 2 H+ <=> Biotin + 2 L-Methionine + 2 5'-Deoxyadenosine (R01078, EC 2.8.1.6). Catalysed by biotin synthase: bioB (Aflv_1376).

[Reaction sequence 11]
1. IMP => N6-(1,2-Dicarboxyethyl)-AMP. GTP + IMP + L-Aspartate <=> GDP + Orthophosphate + N6-(1,2-Dicarboxyethyl)-AMP (R01135, EC 6.3.4.4). Catalysed by adenylosuccinate synthase: purA (Aflv_2841).
2. N6-(1,2-Dicarboxyethyl)-AMP => AMP. N6-(1,2-Dicarboxyethyl)-AMP <=> Fumarate + AMP (R01083, EC 4.3.2.2). Catalysed by adenylosuccinate lyase: purB (Aflv_0230).
3. AMP => ADP. ATP + AMP <=> 2 ADP (R00127, EC 2.7.4.3). Catalysed by adenylate kinase: adk (Aflv_0126).
4. ADP => ATP. ATP + NDP <=> ADP + Nucleoside triphosphate (R00331, EC 2.7.4.6). Catalysed by nucleoside-diphosphate kinase: ndk.

[Reaction sequence 12]
1. Tetrahydrofolate => 5,10-Methylenetetrahydrofolate. 5,10-Methylenetetrahydrofolate + Glycine + H2O <=> Tetrahydrofolate + L-Serine (R00945, EC 2.1.2.1). Catalysed by glycine hydroxymethyltransferase: glyA (Aflv_2713).
2. 5,10-Methylenetetrahydrofolate <=> 5,10-Methenyltetrahydrofolate. 5,10-Methylenetetrahydrofolate + NADP+ <=> 5,10-Methenyltetrahydrofolate + NADPH (R01220, EC 1.5.1.5). Catalysed by methylenetetrahydrofolate dehydrogenase (NADP+) / methenyltetrahydrofolate cyclohydrolase: folD (Aflv_0944).
3. 5,10-Methenyltetrahydrofolate <=> 10-Formyltetrahydrofolate. 5,10-Methenyltetrahydrofolate + H2O <=> 10-Formyltetrahydrofolate + H+ (R01655, EC 3.5.4.9). Catalysed by methylenetetrahydrofolate dehydrogenase (NADP+) / methenyltetrahydrofolate cyclohydrolase: folD.
4. 10-Formyltetrahydrofolate => Tetrahydrofolate. Tetrahydrofolate + Formate + ATP <=> ADP + Orthophosphate + 10-Formyltetrahydrofolate (R00943, EC 6.3.4.3). Catalysed by formate--tetrahydrofolate ligase: Aflv_1582.

[Reaction sequence 13]
1. Octanoyl-[acp] => [Glycine cleavage system H]-N6-octanoyl-L-lysine. Octanoyl-[acp] + Glycine cleavage system H <=> [Glycine cleavage system H]-N6-octanoyl-L-lysine + Acyl-carrier protein (R12428, EC 2.3.1.181). Catalysed by lipoyl(octanoyl) transferase: Aflv_0919.
2. [Glycine cleavage system H]-N6-octanoyl-L-lysine => Dihydrolipoylprotein. [Glycine cleavage system H]-N6-octanoyl-L-lysine + [Fe-S] cluster scaffold protein carrying a [4Fe-4S]2+ cluster + 2 S-Adenosyl-L-methionine + 2 Reduced [2Fe-2S] ferredoxin + 8 H+ <=> Dihydrolipoylprotein + [Fe-S] cluster scaffold protein + 2 Hydrogen sulfide + 4 Fe2+ + 2 L-Methionine + 2 5'-Deoxyadenosine + 2 Oxidized [2Fe-2S] ferredoxin (R12424, EC 2.8.1.8). Catalysed by lipoyl synthase: lipA (Aflv_2425).
3. Dihydrolipoylprotein => Enzyme N6-(dihydrolipoyl)lysine. Dihydrolipoylprotein + Lipoyl-carrier protein E2 <=> Glycine cleavage system H + Enzyme N6-(dihydrolipoyl)lysine (R12432, EC 2.3.1.204). Catalysed by lipoyl-[GcvH]:protein N-lipoyltransferase: Aflv_2759.

[Reaction sequence 14]
1. Uroporphyrinogen III => Precorrin 2. Reaction R03194 (Aflv_0312, Aflv_2168), as in step 6 of reaction sequence 5.
2. Precorrin 2 => Sirohydrochlorin. Reaction R03947 (Aflv_0310), as in step 7 of reaction sequence 5.
3. Sirohydrochlorin => Cobalt-sirohydrochlorin. Sirohydrochlorin + Cobalt ion <=> Cobalt-sirohydrochlorin + 2 H+ (R05807, EC 4.99.1.3). Catalysed by sirohydrochlorin cobaltochelatase: Aflv_2179.
4. Cobalt-sirohydrochlorin => Cobalt-factor III. Cobalt-sirohydrochlorin + S-Adenosyl-L-methionine <=> Cobalt-factor III + S-Adenosyl-L-homocysteine (R05808, EC 2.1.1.151). Catalysed by precorrin-2/cobalt-factor-2 C20-methyltransferase: Aflv_2174.
5. Cobalt-factor III => Cobalt-precorrin 4. S-Adenosyl-L-methionine + Cobalt-factor III + Reduced acceptor <=> S-Adenosyl-L-homocysteine + Cobalt-precorrin 4 + Acceptor (R11580, EC 2.1.1.272). Catalysed by cobalt-factor III methyltransferase: Aflv_2180.
6. Cobalt-precorrin 4 => Cobalt-precorrin 5A. Cobalt-precorrin 4 + S-Adenosyl-L-methionine <=> Cobalt-precorrin 5A + S-Adenosyl-L-homocysteine (R05810, EC 2.1.1.271). Catalysed by precorrin-4/cobalt-precorrin-4 C11-methyltransferase: Aflv_2173.
7. Cobalt-precorrin 5A => Cobalt-precorrin 5B. Cobalt-precorrin 5A + H2O <=> Cobalt-precorrin 5B + Acetaldehyde (R07772, EC 3.7.1.12). Catalysed by cobalt-precorrin 5A hydrolase: Aflv_2172.
8. Cobalt-precorrin 5B => Cobalt-precorrin 6. Cobalt-precorrin 5B + S-Adenosyl-L-methionine <=> Cobalt-precorrin 6 + S-Adenosyl-L-homocysteine (R07773, EC 2.1.1.195). Catalysed by cobalt-precorrin-5B (C1)-methyltransferase: Aflv_2176.
9. Cobalt-precorrin 6 => Cobalt-dihydro-precorrin 6. Cobalt-precorrin 6 + NADH + H+ <=> Cobalt-dihydro-precorrin 6 + NAD+ (R05812, EC 1.3.1.106). Catalysed by precorrin-6A/cobalt-precorrin-6A reductase: Aflv_2178.

The pathway described above: Biosynthesis of cofactors - Anoxybacillus flavithermus
KEGG pathway afl01240
Class: Pathway map
